Porphyrin and chlorophyll metabolism in Alistipes senegalensis
Subsystem of 1288121.0 (lanl/friendlyNets), a genome-scale metabolic model of Alistipes senegalensis. It holds 17 reactions and 5 genes.
The model file names no subsystems; reactions are grouped by the subsystem or pathway that their identifiers have in BiGG, VMH, KEGG or MetaCyc, so a group may be only a fragment of its pathway.

1. ATP:cob(I)yrinic acid-a,c-diamide Cobeta-adenosyltransferase (rxn03535_c0), EC 2.5.1.17
   Cob(I)yrinate diamide + ATP + H+ => Triphosphate + Adenosyl cobyrinate diamide  (cytosol)
   Genes: UEA87076.1

2. adenosylcobyric acid synthase (glutamine-hydrolysing) (rxn03540_c0), EC 6.3.5.10
   4 H2O + 4 ATP + 4 L-Glutamine + Adenosyl cobyrinate diamide => Adenosylcobyric acid + 4 ADP + 4 Phosphate + 4 L-Glutamate + 4 H+  (cytosol)
   Genes: UEA87982.1

3. L-Glutamate:tRNA(Glu) ligase (AMP-forming) (rxn06937_c0), EC 6.1.1.17, 6.1.1.24
   tRNA-Glu + ATP + L-Glutamate => L-Glutamyl-tRNA-Glu + PPi + AMP + H+  (cytosol)
   Genes: UEA86985.1

4. ATP:cobinamide Cobeta-adenosyltransferase (rxn05029_c0), EC 2.5.1.17
   Cobinamide + ATP + H+ => Adenosyl cobinamide + Triphosphate  (cytosol)
   Genes: UEA87076.1

5. Adenosyl cobinamide kinase (rxn03536_c0), EC 2.7.1.156
   ATP + Adenosyl cobinamide => Adenosyl cobinamide phosphate + ADP + H+  (cytosol)

6. Adenosyl cobinamide phosphate guanyltransferase (rxn03537_c0), EC 2.7.7.62
   GTP + Adenosyl cobinamide phosphate => Adenosylcobinamide-GDP + PPi + H+  (cytosol)

7. Adenosylcobalamin 5'-phosphate synthase (rxn03538_c0), EC 2.7.8.26
   alpha-Ribazole + Adenosylcobinamide-GDP => H+ + GMP + Calomide  (cytosol)

8. ATP:cob(I)alamin Co-beta-adenosyltransferase (rxn01084_c0), EC 2.5.1.17
   ATP + Cbl => Calomide + Triphosphate  (cytosol)
   Genes: UEA87076.1

9. Fe(II):oxygen oxidoreductase (rxn00056_c0), EC 1.16.3.1
   O2 + 4 H+ + 4 Fe2+ => 4 fe3 + 2 H2O  (cytosol)
   Genes: UEA87054.1

10. 5-aminolevulinate hydro-lyase (adding 5-aminolevulinate and cyclizing; porphobilinogen-forming) (rxn00029_c0), EC 4.2.1.24
   2 5-Aminolevulinate => 2 H2O + H+ + Porphobilinogen  (cytosol)

11. porphobilinogen:(4-[2-carboxyethyl]-3-[carboxymethyl]pyrrol-2-yl)methyltransferase (hydrolysing) (rxn00060_c0), EC 2.5.1.61, 4.3.1.8
   4 Porphobilinogen + H2O => 4 NH3 + Hydroxymethylbilane  (cytosol)

12. Hydroxymethylbilane hydro-lyase(cyclizing) (rxn02264_c0), EC 4.2.1.75
   Hydroxymethylbilane <=> UroporphyrinogenIII + H2O  (cytosol)
   Genes: UEA88747.1

13. S-Adenosyl-L-methionine:uroporphyrin-III C-methyltransferase (rxn02287_c0), EC 2.1.1.107
   2 S-Adenosyl-L-methionine + UroporphyrinogenIII => 2 S-Adenosyl-homocysteine + H+ + Precorrin 2  (cytosol)

14. S-Adenosyl-L-methionine:uroporphyrin-III C-methyltransferase (rxn02774_c0), EC 1.3.1.76
   Precorrin 2 + NAD => Sirohydrochlorin + NADH + 2 H+  (cytosol)

15. S-Adenosyl-L-methionine:uroporphyrin-III C-methyltransferase (rxn02056_c0), EC 4.99.1.4
   Sirohydrochlorin + Fe2+ => 2 H+ + Siroheme  (cytosol)

16. Nicotinate-nucleotide:dimethylbenzimidazole phospho-D-ribosyltransferase (rxn02897_c0), EC 2.4.2.21
   Nicotinate ribonucleotide + Dimethylbenzimidazole => H+ + Niacin + alpha-Ribazole 5'-phosphate  (cytosol)

17. alpha-ribazole 5-phosphate phosphatase (rxn03150_c0), EC 3.1.3.73
   alpha-Ribazole 5'-phosphate + H2O => alpha-Ribazole + Phosphate  (cytosol)

Genes: UEA88747.1, UEA87076.1, UEA86985.1, UEA87982.1, UEA87054.1